One subsystem of L_lactis_3A (DriesClose/Validation-PaRMMoSaHN), a genome-scale metabolic model of an organism or community that the file does not name: 25 reactions and 8 genes.

reaction | equation | compartment | EC | gene rule | PMID
acetyl-CoA:oxaloacetate C-acetyltransferase (thioester-hydrolysing) | H2O + Acetyl-CoA + Oxaloacetate -> H+ + CoA + Citrate | cytosol | 2.3.3.3, 2.3.3.16, 2.3.3.1, 4.1.3.7 | EABAIN_03345 | -
citrate hydroxymutase | Citrate <-> Isocitrate | cytosol | 4.2.1.3, 4.2.1.4 | EABAIN_03350 | -
Isocitrate:NADP+ oxidoreductase (decarboxylating) | NADP + Isocitrate -> CO2 + 2-Oxoglutarate + NADPH | cytosol | 1.1.1.42 | EABAIN_03355 | -
2-Oxoglutarate carboxy-lyase | H+ + 2-Oxoglutarate -> CO2 + 4-Oxobutanoate | cytosol | 4.1.1.71 | EABAIN_03980 | -
menaquinone biosynthesis protein-related | H+ + 2-Oxoglutarate + Isochorismate -> CO2 + Pyruvate + SHCHC | cytosol | 4.1.1.71 | EABAIN_03980 | -
Isocitrate:NADP+ oxidoreductase (decarboxylating) | NADP + Isocitrate <-> H+ + NADPH + Oxalosuccinate | cytosol | 1.1.1.42 | EABAIN_03355 | -
oxalosuccinate carboxy-lyase (2-oxoglutarate-forming) | H+ + Oxalosuccinate -> CO2 + 2-Oxoglutarate | cytosol | 1.1.1.42 | EABAIN_03355 | -
Isocitrate:NADP+ oxidoreductase | NADP + D-threo-Isocitric acid <-> H+ + NADPH + Oxalosuccinate | cytosol | 1.1.1.42 | EABAIN_03355 | -
Isocitrate:NADP+ oxidoreductase | NADP + D-erythro-Isocitric acid <-> H+ + NADPH + Oxalosuccinate | cytosol | 1.1.1.42 | EABAIN_03355 | -
isocitrate hydro-lyase (cis-aconitate-forming) | Isocitrate <-> H2O + cis-Aconitate | cytosol | 4.2.1.3, 4.2.1.4 | EABAIN_03350 | -
citrate hydro-lyase (cis-aconitate-forming) | Citrate <-> H2O + cis-Aconitate | cytosol | 4.2.1.3, 4.2.1.4 | EABAIN_03350 | -
isocitrate hydro-lyase (cis-aconitate-forming) | D-threo-Isocitric acid <-> H2O + cis-Aconitate | cytosol | 4.2.1.3, 4.2.1.4 | EABAIN_03350 | -
isocitrate hydro-lyase (cis-aconitate-forming) | D-erythro-Isocitric acid <-> H2O + cis-Aconitate | cytosol | 4.2.1.3, 4.2.1.4 | EABAIN_03350 | -
citrate hydroxymutase | Citrate <-> D-threo-Isocitric acid | cytosol | 4.2.1.3, 4.2.1.4 | EABAIN_03350 | -
Isocitrate:NADP+ oxidoreductase (decarboxylating) | NADP + D-threo-Isocitric acid -> CO2 + 2-Oxoglutarate + NADPH | cytosol | 1.1.1.42 | EABAIN_03355 | -
citrate hydroxymutase | Citrate <-> D-erythro-Isocitric acid | cytosol | 4.2.1.3, 4.2.1.4 | EABAIN_03350 | -
Isocitrate:NADP+ oxidoreductase (decarboxylating) | NADP + D-erythro-Isocitric acid -> CO2 + 2-Oxoglutarate + NADPH | cytosol | 1.1.1.42 | EABAIN_03355 | -
alpha-ketoglutarate decarboxylase | CO2 + Succinatesemialdehyde-thiamindiphosphateanion -> H+ + TPP + 2-Oxoglutarate | cytosol | 4.1.1.71 | EABAIN_03980 | -
(S)-malate hydro-lyase (fumarate-forming) | L-Malate <-> H2O + Fumarate | cytosol | 4.2.1.2 | - | -
fumarate reductase | Fumarate + Menaquinol 8 -> Succinate + Menaquinone 8 | cytosol | 1.3.5.1 | (EABAIN_02060 or EABAIN_06650 or EABAIN_06655) and EABAIN_06000 | -
fumarate reductase complex (i.e. FRD, involved in anaerobic respiration, repressed in aerobic respiration) | Succinate + Ubiquinone-8 -> Fumarate + Ubiquinol-8 | cytosol | 1.3.5.1 | - | -
fumarate reductase | Fumarate + 2-Demethylmenaquinol 8 -> Succinate + 2-Demethylmenaquinone 8 | cytosol | 1.3.5.1 | (EABAIN_02060 or EABAIN_06650 or EABAIN_06655) and EABAIN_06000 | -
Succinic dehydrogenase | Succinate + Ubiquinone-6 -> Fumarate + Ubiquinol-6 | cytosol | 1.3.5.1 | - | -
succinate dehydrogenase (menaquinol 7:0 proton) | Fumarate [cytosol] + mql7 [extracellular space] <-> Succinate [cytosol] + Menaquinone 7 [extracellular space] | several | 1.3.5.1 | (EABAIN_02060 or EABAIN_06650 or EABAIN_06655) and EABAIN_06000 | -
succinate dehydrogenase (methylmenaquinol 7: 0proton) | Fumarate [cytosol] + methymenaquinol 7 [extracellular space] -> Succinate [cytosol] + methylmenaquinone 7 [extracellular space] | several | 1.3.5.1 | (EABAIN_02060 or EABAIN_06650 or EABAIN_06655) and EABAIN_06000 | -

Subsystem: TCA cycle IV (2-oxoglutarate decarboxylase)